Cell Envelope Biosynthesis in Bacillus subtilis subsp. subtilis str. 168
Subsystem of RaH1_transposed_filled_constrained (YahyaFarooqi/AntiGEM), a genome-scale metabolic model of Bacillus subtilis subsp. subtilis str. 168. It holds 17 reactions and 18 genes.
The model file names no subsystems; reactions are grouped by the subsystem or pathway that their identifiers have in BiGG, VMH, KEGG or MetaCyc, so a group may be only a fragment of its pathway.

- 2 D-Alanine + ATP <=> ADP + D-Alanyl-D-alanine + H+ + Phosphate in the cytosol. D-alanine-D-alanine ligase (reversible) (EC 6.3.2.4), encoded by ddlA [BSU04560]. Rhea 11226, 11224; KEGG R01150; MetaNetX MNXR95678.
- D-Alanyl-D-alanine + ATP + UDP-N-acetylmuramoyl-L-alanyl-D-gamma-glutamyl-meso-2,6-diaminopimelate => ADP + H+ + Phosphate + UDP-N-acetylmuramoyl-L-alanyl-D-glutamyl-meso-2,6-diaminopimeloyl-D-alanyl-D-alanine in the cytosol. UDP-N-acetylmuramoyl-L-alanyl-D-glutamyl-meso-2,6-diaminopimeloyl-D-alanyl-D-alanine synthetase (EC 6.3.2.10), encoded by murF [BSU04570]. MetaNetX MNXR105094.
- Undecaprenyl phosphate + UDP-N-acetylmuramoyl-L-alanyl-D-glutamyl-meso-2,6-diaminopimeloyl-D-alanyl-D-alanine => Undecaprenyl-diphospho-N-acetylmuramoyl-L-alanyl-D-glutamyl-meso-2,6-diaminopimeloyl-D-alanyl-D-alanine + UMP in the cytosol. Phospho-N-acetylmuramoyl-pentapeptide-transferase (meso-2,6-diaminopimelate) (EC 2.7.8.13), encoded by mraY [BSU15190]. MetaNetX MNXR102373.
- UDP-N-acetyl-D-glucosamine + Undecaprenyl-diphospho-N-acetylmuramoyl-L-alanyl-D-glutamyl-meso-2,6-diaminopimeloyl-D-alanyl-D-alanine => H+ + Undecaprenyl-diphospho-N-acetylmuramoyl-(N-acetylglucosamine)-L-ala-D-glu-meso-2,6-diaminopimeloyl-D-ala-D-ala + UDP in the cytosol. UDP-N-acetylglucosamine-N-acetylmuramyl-(pentapeptide)pyrophosphoryl-undecaprenol N-acetylglucosamine transferase (EC 2.4.1.227), encoded by murG [BSU15220]. Rhea 31228, 31227; KEGG R05032, R06174; MetaNetX MNXR139325.
- Acetyl-CoA + D-Glucosamine 1-phosphate <=> N-Acetyl-D-glucosamine 1-phosphate + CoA + H+ in the cytosol. Glucosamine-1-phosphate N-acetyltransferase (EC 2.3.1.4, 2.3.1.157), encoded by glmU [BSU00500]. MetaNetX MNXR99841.
- N-Acetyl-D-glucosamine 1-phosphate + H+ + UTP <=> Diphosphate + UDP-N-acetyl-D-glucosamine in the cytosol. UDP-N-acetylglucosamine diphosphorylase (EC 2.7.7.23), encoded by glmU [BSU00500]. MetaNetX MNXR105033.
- UDP-N-acetyl-D-glucosamine <=> UDP-N-acetyl-D-mannosamine in the cytosol. UDP-N-acetylglucosamine 2-epimerase (EC 5.1.3.14), encoded by mnaA [BSU35660]. Rhea 17214, 17215; KEGG R00420; MetaNetX MNXR141025.
- Phosphoenolpyruvate + UDP-N-acetyl-D-glucosamine => Phosphate + UDP-N-acetyl-3-O-(1-carboxyvinyl)-D-glucosamine in the cytosol. UDP-N-acetylglucosamine 1-carboxyvinyltransferase (EC 2.5.1.7), encoded by murAA [BSU36760] or murAB [BSU37100]. Rhea 18681, 18682; KEGG R00660; MetaNetX MNXR105032.
- H+ + NADPH + UDP-N-acetyl-3-O-(1-carboxyvinyl)-D-glucosamine => NADP+ + UDP-N-acetylmuramate in the cytosol. UDP-N-acetylenolpyruvoylglucosamine reductase (EC 1.3.1.98), encoded by murB [BSU15230]. Rhea 12251, 12250; KEGG R03192; MetaNetX MNXR141027.
- L-Alanine + ATP + UDP-N-acetylmuramate => ADP + H+ + Phosphate + UDP-N-acetylmuramoyl-L-alanine in the cytosol. UDP-N-acetylmuramoyl-L-alanine synthetase (EC 6.3.2.8), encoded by murC [BSU29790]. Rhea 23372, 23374; KEGG R03193; MetaNetX MNXR141024.
- ATP + D-Glutamate + UDP-N-acetylmuramoyl-L-alanine => ADP + H+ + Phosphate + UDP-N-acetylmuramoyl-L-alanyl-D-glutamate in the cytosol. UDP-N-acetylmuramoyl-L-alanyl-D-glutamate synthetase (EC 6.3.2.9), encoded by murD [BSU15200]. Rhea 16430, 16429; KEGG R02783; MetaNetX MNXR105038.
- Meso-2,6-Diaminoheptanedioate + ATP + UDP-N-acetylmuramoyl-L-alanyl-D-glutamate => ADP + H+ + Phosphate + UDP-N-acetylmuramoyl-L-alanyl-D-gamma-glutamyl-meso-2,6-diaminopimelate in the cytosol. UDP-N-acetylmuramoyl-L-alanyl-D-glutamyl-meso-2,6-diaminopimelate synthetase (EC 6.3.2.13), encoded by murE [BSU15180]. MetaNetX MNXR105013.
- D-Glucose 1-phosphate + H+ + UTP <=> Diphosphate + UDPglucose in the cytosol. UTP-glucose-1-phosphate uridylyltransferase (irreversible) (EC 2.7.7.9, 2.7.7.64), encoded by gtaB [BSU35670]. Rhea 19889, 19892; KEGG R00289; MetaNetX MNXR143121.
- D-Glutamate <=> L-Glutamate in the cytosol. Glutamate racemase (EC 5.1.1.3), encoded by murI [BSU26810] or rcmE [BSU28390]. Rhea 12813, 12814; KEGG R00260; MetaNetX MNXR100288.
- D-Fructose 6-phosphate + L-Glutamine => D-Glucosamine 6-phosphate + L-Glutamate in the cytosol. Glutamine-fructose-6-phosphate transaminase (EC 2.6.1.16), encoded by glmS [BSU01780]. MetaNetX MNXR100107.
- D-Glucosamine 1-phosphate <=> D-Glucosamine 6-phosphate in the cytosol. Phosphoglucosamine mutase (EC 5.4.2.10), encoded by glmM [BSU01770]. Rhea 23427, 23425; KEGG R02060; MetaNetX MNXR102526.
- H2O + Undecaprenyl diphosphate => H+ + Phosphate + Undecaprenyl phosphate in the cytosol. Undecaprenyl-diphosphatase, encoded by uppP [BSU31150]. Rhea 17069, 17070; MetaNetX MNXR105042.